# Cardiolipin Biosynthesis CL(a-13:0/a-13:0/i-24:0/i-13:0) (SMP0043956, PW044860)

Organism: Homo sapiens
Category: Disease

## Summary
Cardiolipin (CL) is an important component of the inner mitochondrial membrane where it constitutes about 20% of the total lipid composition. It is essential for the optimal function of numerous enzymes that are involved in mitochondrial energy metabolism. (Wikipedia) Cardiolipin biosynthesis occurs mainly in the mitochondria, but there also exists an alternative synthesis route for CDP-diacylglycerol that takes place in the endoplasmic reticulum. This second route may supplement this pathway. All membrane-localized enzymes are coloured dark green in the image. First, dihydroxyacetone phosphate (or glycerone phosphate) from glycolysis is used by the cytosolic enzyme glycerol-3-phosphate dehydrogenase [NAD(+)] to synthesize sn-glycerol 3-phosphate. Second, the mitochondrial outer membrane enzyme glycerol-3-phosphate acyltransferase esterifies an acyl-group to the sn-1 position of sn-glycerol 3-phosphate to form 1-acyl-sn-glycerol 3-phosphate (lysophosphatidic acid or LPA). Third, the enzyme 1-acyl-sn-glycerol-3-phosphate acyltransferase converts LPA into phosphatidic acid (PA or 1,2-diacyl-sn-glycerol 3-phosphate) by esterifying an acyl-group to the sn-2 position of the glycerol backbone. PA is then transferred to the inner mitochondrial membrane to continue cardiolipin synthesis. Fourth, magnesium-dependent phosphatidate cytidylyltransferase catalyzes the conversion of PA into CDP-diacylglycerol. Fifth, CDP-diacylglycerol--glycerol-3-phosphate 3-phosphatidyltransferase synthesizes phosphatidylglycerophosphate (PGP). Sixth, phosphatidylglycerophosphatase and protein-tyrosine phosphatase dephosphorylates PGP to form phosphatidylglycerol (PG). Last, cardiolipin synthase catalyzes the synthesis of cardiolipin by transferring a phosphatidyl group from a second CDP-diacylglycerol to PG. It requires a divalent metal cation cofactor. Newly synthesized cardiolipins undergo remodeling, a process carried out by the enzyme tafazzin. A mutated tafazzin gene disrupts this post-synthetic remodeling and causes Barth syndrome (BTHS), an X-linked human disease (PMID: 16973164). BTHS patients seem to lack acyl specificity and consequently, many potential cardiolipin species can exist (PMID: 16226238).

## Proteins
Phosphatidate cytidylyltransferase 2 (CDS2, O95674); Cardiolipin synthase (CRLS1, Q9UJA2); CDP-diacylglycerol--glycerol-3-phosphate 3-phosphatidyltransferase, mitochondrial (PGS1, Q32NB8); Glycerol-3-phosphate acyltransferase 1, mitochondrial (GPAM, Q9HCL2); Glycerol-3-phosphate dehydrogenase [NAD(+)], cytoplasmic (GPD1, P21695); Phosphatidylglycerophosphatase and protein-tyrosine phosphatase 1 (PTPMT1, Q8WUK0); 1-acyl-sn-glycerol-3-phosphate acyltransferase epsilon (AGPAT5, Q9NUQ2)

## Metabolites
Anteisotridecanoyl-CoA; CDP-DG(a-13:0/a-13:0); CDP-DG(i-24:0/i-13:0); CL(a-13:0/a-13:0/i-24:0/i-13:0); Coenzyme A; Cytidine monophosphate; Cytidine triphosphate; Dihydroxyacetone phosphate; Glycerol 3-phosphate; Hydrogen Ion; LPA(a-13:0/0:0); NAD; NADH; PA(a-13:0/a-13:0); PG(a-13:0/a-13:0); PGP(a-13:0/a-13:0); Phosphate; Pyrophosphate; Water

## Steps
1. NADH + Dihydroxyacetone phosphate + Hydrogen Ion => NAD + Glycerol 3-phosphate; catalyst: Glycerol-3-phosphate dehydrogenase [NAD(+)], cytoplasmic (GPD1)
2. Anteisotridecanoyl-CoA + Glycerol 3-phosphate => Coenzyme A + LPA(a-13:0/0:0); catalyst: Glycerol-3-phosphate acyltransferase 1, mitochondrial (GPAM)
3. Anteisotridecanoyl-CoA + LPA(a-13:0/0:0) => Coenzyme A + PA(a-13:0/a-13:0); catalyst: 1-acyl-sn-glycerol-3-phosphate acyltransferase epsilon (AGPAT5)
4. Cytidine triphosphate + PA(a-13:0/a-13:0) => CDP-DG(a-13:0/a-13:0) + Pyrophosphate; catalyst: Phosphatidate cytidylyltransferase 2 (CDS2); EC 2.7.7.41
5. CDP-DG(a-13:0/a-13:0) + Glycerol 3-phosphate => Cytidine monophosphate + PGP(a-13:0/a-13:0); catalyst: CDP-diacylglycerol--glycerol-3-phosphate 3-phosphatidyltransferase, mitochondrial (PGS1); EC 2.7.8.5
6. Water + PGP(a-13:0/a-13:0) => Phosphate + PG(a-13:0/a-13:0); catalyst: Phosphatidylglycerophosphatase and protein-tyrosine phosphatase 1 (PTPMT1)
7. CDP-DG(i-24:0/i-13:0) + PG(a-13:0/a-13:0) => Cytidine monophosphate + CL(a-13:0/a-13:0/i-24:0/i-13:0); catalyst: Cardiolipin synthase (CRLS1)

## Linked pathways
Glycolysis via Dihydroxyacetone phosphate

## References
PMID 16678169, PMID 21173190, PMID 22409430, PMID 18238778, PMID 16460752, PMID 24549054, PMID 7772607, PMID 14702039, PMID 17974005